A KEGG organism pathway
Organism: Francisella tularensis subsp. holarctica OSU18 (Prokaryotes > Bacteria > other Gammaproteobacteria > Francisella)
Derived from the reference map by orthology, which does not show that the pathway is active here.

Reactions:
  3-Oxoadipyl-CoA => Succinyl-CoA + Acetyl-CoA. Succinyl-CoA + Acetyl-CoA <=> CoA + 3-Oxoadipyl-CoA (R00829, EC 2.3.1.16). Catalysed by acetyl-CoA acyltransferase: fadA (FTH_0583).
  3-Hydroxypimeloyl-CoA => 3-Oxopimeloyl-CoA. 3-Hydroxypimeloyl-CoA + NAD+ <=> 3-Oxopimeloyl-CoA + NADH + H+ (R05305, EC 1.1.1.35). Catalysed by 3-hydroxyacyl-CoA dehydrogenase: fadB_acbP (FTH_0584).
  3-Oxopimeloyl-CoA => Glutaryl-CoA. 3-Oxopimeloyl-CoA + CoA <=> Glutaryl-CoA + Acetyl-CoA (R05586, EC 2.3.1.16). Catalysed by acetyl-CoA acyltransferase: fadA.
  Acetoacetyl-CoA => Acetyl-CoA. 2 Acetyl-CoA <=> CoA + Acetoacetyl-CoA (R00238, EC 2.3.1.16). Catalysed by acetyl-CoA acyltransferase: fadA.

The pathway described above: Benzoate degradation - Francisella tularensis subsp. holarctica OSU18
KEGG pathway fth00362
Class: Metabolism > Xenobiotics biodegradation and metabolism
